One subsystem of metaCycRxns (SysBioChalmers/RAVEN), a genome-scale metabolic model of an organism or community that the file does not name: 3 reactions.

1. (R)-Lactate:NAD+ oxidoreductase, EC 1.1.1.28
   NADH + H+ + Pyruvate → D-Lactate + NAD

2. L-Alanine:2-oxoglutarate aminotransferase, EC 2.6.1.2
   2-Oxoglutarate + L-Alanine ⇌ L-Glutamate + Pyruvate

3. L-Glutamate:NAD+ oxidoreductase (deaminating), EC 1.4.1.2
   L-Glutamate + NAD + H2O → 2-Oxoglutarate + NH3 + NADH + H+

Subsystem: L-alanine degradation II (to D-lactate)